One subsystem of Path2Models BMID000000142525, a genome-scale metabolic model of Listeria monocytogenes ATCC 19117: 6 reactions and 10 genes.
The model assigns no subsystems; reactions are grouped by the KEGG pathway of their KEGG reaction, so a group may be only a fragment of its pathway. Arrows are two-way because the pipeline did not curate directions.

- H2O + L-alanine zwitterion + NAD(+) ⇌ H(+) + NADH(2-) + NH4(+) + pyruvate in the intracellular. L-Alanine:NAD+ oxidoreductase (deaminating) (EC 1.4.1.1), encoded by LMOATCC19117_1590. KEGG R00396.
- H2O + NAD(+) + L-glutamate ⇌ H(+) + NADH(2-) + NH4(+) + 2-oxoglutarate in the intracellular. L-glutamate:NAD+ oxidoreductase (deaminating) (EC 1.4.1.2, 1.4.1.3, 1.4.1.4), encoded by LMOATCC19117_0590 or LMOATCC19117_1748 or LMOATCC19117_1749 or LMOATCC19117_1915. KEGG R00243.
- CoA + acetyl phosphate(2-) ⇌ acetyl-CoA(4-) + phosphate in the intracellular. acetyl-CoA:phosphate acetyltransferase (EC 2.3.1.8), encoded by LMOATCC19117_2124. KEGG R00230.
- H(+) + L-cysteate(1-) ⇌ CO(2) + taurine in the intracellular. 3-Sulfo-L-alanine carboxy-lyase (taurine-forming) (EC 4.1.1.-, 4.1.1.15, 4.1.1.29), encoded by LMOATCC19117_2362 or LMOATCC19117_2442. KEGG R01682.
- H(+) + 3-sulfino-L-alanine ⇌ CO(2) + hypotaurine zwitterion in the intracellular. 3-Sulfino-L-alanine carboxy-lyase (EC 4.1.1.15, 4.1.1.29), encoded by LMOATCC19117_2362 or LMOATCC19117_2442. KEGG R02466.
- acetyl phosphate(2-) + ADP ⇌ acetate + ATP in the intracellular. ATP:acetate phosphotransferase (EC 2.7.2.1, 2.7.2.15), encoded by LMOATCC19117_1168 or LMOATCC19117_1592. KEGG R00315.

Subsystem: Taurine and hypotaurine metabolism